One subsystem of Model Exported from COBRA Toolbox (hongzhonglu/yeast_GEM_multi_omics_analysis), a genome-scale metabolic model of Saccharomyces cerevisiae S288C: 4 reactions and 5 genes.

1. (R,R)-butanediol dehydrogenase
   (R,R)-2,3-butanediol + NAD <=> (R)-acetoin + H+ + NADH  (cytoplasm)
   Genes: BDH1

2. acetaldehyde condensation
   2 acetaldehyde => (R)-acetoin  (cytoplasm)
   Genes: PDC6 or PDC1 or PDC5

3. Acetoacetate:CoA ligase (AMP-forming)
   ATP + coenzyme A + acetoacetate => acetoacetyl-CoA + AMP + diphosphate  (cytoplasm)

4. meso-2,3-butanediol dehydrogenase
   NAD + meso-2,3-butanediol <=> H+ + NADH + acetoin  (cytoplasm)
   Genes: BDH2 or BDH1
   Note: New rxns from databases curation (PR #304)

Subsystem: Butanoate metabolism